# Cationic antimicrobial peptide (CAMP) resistance - Lacticaseibacillus paracasei LC2W
KEGG pathway lce01503
Organism: Lacticaseibacillus paracasei LC2W (Prokaryotes > Bacteria > Bacilli > Lacticaseibacillus)
The steps and any description are KEGG's general ones. This genome's genes are matched to them by orthology.
Class: Human Diseases > Drug resistance: antimicrobial

Interactions and regulation (reference wiring, genes placed by orthology)
Key: -> activation, -| inhibition, => induced expression, =| repressed expression, --- binding, -+- dissociation, ..> indirect effect, -/- lost interaction, ... state change.
LC2W_0873 [dltD] --- LC2W_0871 [dltB]
LC2W_0872 [dltC] --- D-Alanine

Genes
LC2W_1703: N-acetylmuramoyl-L-alanine amidase [K01448; EC 3.5.1.28]
LC2W_3012: Serine protease [K04771; EC 3.4.21.107]
LC2W_0870: D-alanine--D-alanyl carrier protein ligase [K03367; EC 6.1.1.13]
LC2W_0871: Putative D-alanine esterase for lipoteichoic acid and wall teichoic acid [K03739]
LC2W_0872: D-alanyl carrier protein [K14188; EC 6.1.1.13]
LC2W_0873: DltD protein [K03740]
LC2W_2430: Phosphatidylglycerol lysyltransferase [K14205; EC 2.3.2.3]
